One subsystem of AGORA2 Streptococcus agalactiae BSU96, a genome-scale metabolic model of Streptococcus agalactiae BSU96, version 2.01: 134 reactions and 44 genes.

1. 14-methyl-hexa-decanoyl-ACP[acyl-carrier-protein] transferase, EC 2.3.1.180
   14-methyl-hexa-decanoyl-ACP + Coenzyme A <-> acyl carrier protein + fa12coa,Anteiso-C17:0 CoA Anteisoheptadecanoyl-CoA  (cytosol)
   Genes: WP_001044787.1 or SAG0105_RS115925

2. 2-methylbutanoyl-CoA[acyl-carrier-protein] transferase, EC 2.3.1.180
   2-methylbutanoyl-CoA(4-) + acyl carrier protein <-> 2-methylbutanoyl-ACP,2-methylbutyryl-ACP + Coenzyme A  (cytosol)
   Genes: WP_001044787.1 or SAG0105_RS115925

3. 12-methyl-tetra-decanoyl-ACP[acyl-carrier-protein] transferase, EC 2.3.1.180
   12-methyl-tetra-decanoyl-ACP + Coenzyme A <-> acyl carrier protein + fa4coa,Anteiso-C15:0 CoA Anteisopentadecanoyl-CoA  (cytosol)
   Genes: WP_001044787.1 or SAG0105_RS115925

4. 2-methylpropionyl-CoA[acyl-carrier-protein] transferase, EC 2.3.1.180
   acyl carrier protein + isobutyryl-CoA(4-) <-> 2-methylpropionyl-ACP,isobutyryl-ACP + Coenzyme A  (cytosol)
   Genes: SAG0105_RS115925 or WP_001044787.1

5. 14-methyl-pentadecanoyl-ACP[acyl-carrier-protein] transferase, EC 2.3.1.180
   14-methyl-pentadecanoyl-ACP + Coenzyme A <-> acyl carrier protein + fa6coa,Iso-C16:0 CoA Isohexadecanoyl-CoA  (cytosol)
   Genes: WP_001044787.1 or SAG0105_RS115925

6. 15-methyl-hexa-decanoyl-ACP[acyl-carrier-protein] transferase, EC 2.3.1.180
   15-methyl-hexa-decanoyl-ACP + Coenzyme A <-> acyl carrier protein + fa11coa, Iso-C17:0 CoA Isoheptadecanoyl-CoA  (cytosol)
   Genes: WP_001044787.1 or SAG0105_RS115925

7. 13-methyl-tetra-decanoyl-ACP[acyl-carrier-protein] transferase, EC 2.3.1.180
   13-methyl-tetra-decanoyl-ACP + Coenzyme A <-> acyl carrier protein + fa3coa,Iso-C15:0 CoA Isopentadecanoyl-CoA  (cytosol)
   Genes: WP_001044787.1 or SAG0105_RS115925

8. 12-methyl-tridecanoyl-ACP[acyl-carrier-protein] transferase, EC 2.3.1.180
   12-methyl-tridecanoyl-ACP + Coenzyme A <-> acyl carrier protein + fa1coa,Iso-C14:0 CoA Isotetradecanoyl-CoA  (cytosol)
   Genes: SAG0105_RS115925 or WP_001044787.1

9. 3-methylbutanoyl-CoA[acyl-carrier-protein] transferase, EC 2.3.1.180
   acyl carrier protein + Isovaleryl-CoA <-> 3-methylbutanoyl-ACP,isovaleryl-ACP + Coenzyme A  (cytosol)
   Genes: WP_001044787.1 or SAG0105_RS115925

10. hexadecanoyl-ACP[acyl-carrier-protein] transferase, EC 2.3.1.180
   Coenzyme A + Palmitoyl-ACP (n-C16:0ACP) <-> acyl carrier protein + Palmitoyl-CoA (n-C16:0CoA)  (cytosol)
   Genes: WP_001044787.1 or SAG0105_RS115925

11. stearyl-ACP[acyl-carrier-protein] transferase, EC 2.3.1.180
   Coenzyme A + Octadecanoyl-ACP (n-C18:0ACP) <-> acyl carrier protein + Stearoyl-CoA (n-C18:0CoA)  (cytosol)
   Genes: WP_001044787.1 or SAG0105_RS115925

12. tetradecanoyl-ACP[acyl-carrier-protein] transferase, EC 2.3.1.180
   Coenzyme A + Myristoyl-ACP (n-C14:0ACP) <-> acyl carrier protein + Tetradecanoyl-CoA (n-C14:0CoA)  (cytosol)
   Genes: WP_001044787.1 or SAG0105_RS115925

13. myristoyl-1-acylglycerol-3-phosphate O-acyltransferase, EC 2.3.1.51
   1-tetradecanoyl-sn-glycerol 3-phosphate + Tetradecanoyl-CoA (n-C14:0CoA) -> Coenzyme A + 1,2-ditetradecanoyl-sn-glycerol 3-phosphate  (cytosol)
   Genes: WP_000500222.1 or SAG0105_RS119880

14. CDP-diacylglycerol synthetase (n-C14:0), EC 2.7.7.41
   CTP + proton + 1,2-ditetradecanoyl-sn-glycerol 3-phosphate -> CDP-1,2-ditetradecanoylglycerol + Diphosphate  (cytosol)
   Genes: QOR44_RS09075 or SAG0105_RS118830

15. Phosphatidylglycerol synthase (n-C14:0), EC 2.7.8.5
   CDP-1,2-ditetradecanoylglycerol + Glycerol 3-phosphate -> CMP + proton + Phosphatidylglycerophosphate (ditetradecanoyl, n-C14:0)  (cytosol)
   Genes: SAG0105_RS119425 or WP_000239224.1

16. phosphatidylglycerol phosphate phosphatase (n-C14:0), EC 3.1.3.27
   Water + Phosphatidylglycerophosphate (ditetradecanoyl, n-C14:0) -> Phosphatidylglycerol (ditetradecanoyl, n-C14:0) + hydrogenphosphate  (cytosol)
   Genes: SAG0105_RS114360

17. myristoyl-cardiolipin synthase, EC 2.7.8.-
   2 Phosphatidylglycerol (ditetradecanoyl, n-C14:0) <-> cardiolipin (tetratetradecanoyl, n-C14:0) + Glycerol  (cytosol)
   Genes: SAG0105_RS112400

18. palmitoyl-cardiolipin synthase, EC 2.7.8.-
   2 Phosphatidylglycerol (dihexadecanoyl, n-C16:0) <-> cardiolipin (tetrahexadecanoyl, n-C16:0) + Glycerol  (cytosol)
   Genes: SAG0105_RS112400

19. stearoyl-cardiolipin synthase, EC 2.7.8.-
   2 Phosphatidylglycerol (dioctadecanoyl, n-C18:0) <-> cardiolipin (tetraoctadecanoyl, n-C18:0) + Glycerol  (cytosol)
   Genes: SAG0105_RS112400

20. anteisopentadecanoyl-cardiolipin synthase, EC 2.7.8.-
   2 Phosphatidylglycerol (12-methyl-tetradecanoyl, anteiso-C15) <-> cardiolipin (12-methyl-tetradecanoyl, anteiso-C15) + Glycerol  (cytosol)
   Genes: SAG0105_RS112400

21. anteisoheptadecanoyl-cardiolipin synthase, EC 2.7.8.-
   2 Phosphatidylglycerol (14-methyl-hexadecanoyl, anteiso-C17) <-> cardiolipin (14-methyl-hexadecanoyl, anteiso-C17) + Glycerol  (cytosol)
   Genes: SAG0105_RS112400

22. isotetradecanoyl-cardiolipin synthase, EC 2.7.8.-
   2 Phosphatidylglycerol (12-methyltridecanoyl, iso-C14) <-> cardiolipin (12-methyl-tridecanoyl, iso-C14) + Glycerol  (cytosol)
   Genes: SAG0105_RS112400

23. isopentadecanoyl-cardiolipin synthase, EC 2.7.8.-
   2 Phosphatidylglycerol (13-methyltetradecanoyl, iso-C15) <-> cardiolipin (13-methyl-tetradecanoyl, iso-C15) + Glycerol  (cytosol)
   Genes: SAG0105_RS112400

24. isohexadecanoyl-cardiolipin synthase, EC 2.7.8.-
   2 Phosphatidylglycerol (14-methylpentadecanoyl, iso-C16) <-> cardiolipin (14-methyl-pentadecanoyl, iso-C16) + Glycerol  (cytosol)
   Genes: SAG0105_RS112400

25. isoheptadecanoyl-cardiolipin synthase, EC 2.7.8.-
   2 Phosphatidylglycerol (15-methyl-hexadecanoyl, iso-C17) <-> cardiolipin (15-methyl-hexadecanoyl, iso-C17) + Glycerol  (cytosol)
   Genes: SAG0105_RS112400

26. Glycerol dehydrogenase, EC 1.1.1.6
   Glycerol + Nicotinamide adenine dinucleotide -> glycerone + proton + Nicotinamide adenine dinucleotide - reduced  (cytosol)
   Genes: (SAG0105_RS116175 or WP_000862112.1 or SAG0105_RS120550 or QOR44_RS09470) or (SAG0105_RS120550 or SAG0105_RS116175 or WP_000862112.1 or QOR44_RS09470)

27. Glycerol Kinase, EC 2.7.1.30
   ATP + Glycerol -> ADP + Glycerol 3-phosphate + proton  (cytosol)
   Genes: SAG0105_RS116460 or WP_000093530.1

28. glycerol-3-phosphate acyltransferase (C12:0), EC 2.3.1.15
   Dodecanoyl-ACP (n-C12:0ACP) + Glycerol 3-phosphate -> 1-acyl-sn-glycerol 3-phosphate(2-) + acyl carrier protein  (cytosol)
   Genes: WP_001021321.1 or (SAG0105_RS112880 and SAG0105_RS115145)

29. 1-tetradecanoyl-sn-glycerol 3-phosphate O-acyltransferase (n-C12:0), EC 2.3.1.51
   1-acyl-sn-glycerol 3-phosphate(2-) + Dodecanoyl-ACP (n-C12:0ACP) -> acyl carrier protein + 1,2-didodecanoyl-sn-glycerol 3-phosphate  (cytosol)
   Genes: SAG0105_RS119880 or WP_000500222.1

30. CDP-diacylglycerol synthetase (n-C12:0), EC 2.7.7.41
   CTP + proton + 1,2-didodecanoyl-sn-glycerol 3-phosphate -> CDP-1,2-didodecanoylglycerol + Diphosphate  (cytosol)
   Genes: QOR44_RS09075 or SAG0105_RS118830

31. Phosphatidylglycerol synthase (n-C12:0), EC 2.7.8.5
   CDP-1,2-didodecanoylglycerol + Glycerol 3-phosphate -> CMP + proton + Phosphatidylglycerophosphate (didodecanoyl, n-C12:0)  (cytosol)
   Genes: SAG0105_RS119425 or WP_000239224.1

32. phosphatidylglycerol phosphate phosphatase (n-C14:0), EC 3.1.3.27
   Water + Phosphatidylglycerophosphate (didodecanoyl, n-C12:0) -> Phosphatidylglycerol (didodecanoyl, n-C12:0) + hydrogenphosphate  (cytosol)
   Genes: SAG0105_RS114360

33. glycerol-3-phosphate acyltransferase (C14:0), EC 2.3.1.15
   Glycerol 3-phosphate + Myristoyl-ACP (n-C14:0ACP) -> 1-tetradecanoyl-sn-glycerol 3-phosphate + acyl carrier protein  (cytosol)
   Genes: WP_001021321.1 or (SAG0105_RS115145 and SAG0105_RS112880)

34. 1-tetradecanoyl-sn-glycerol 3-phosphate O-acyltransferase (n-C14:0), EC 2.3.1.51
   1-tetradecanoyl-sn-glycerol 3-phosphate + Myristoyl-ACP (n-C14:0ACP) -> acyl carrier protein + 1,2-ditetradecanoyl-sn-glycerol 3-phosphate  (cytosol)
   Genes: SAG0105_RS119880 or WP_000500222.1

35. glycerol-3-phosphate acyltransferase (C14:1), EC 2.3.1.15
   Glycerol 3-phosphate + cis-tetradec-7-enoyl-[acyl-carrier protein] (n-C14:1) -> 1-tetradec-7-enoyl-sn-glycerol 3-phosphate + acyl carrier protein  (cytosol)
   Genes: WP_001021321.1 or (SAG0105_RS112880 and SAG0105_RS115145)

36. 1-tetradec-7-enoyl-sn-glycerol 3-phosphate O-acyltransferase (n-C14:1), EC 2.3.1.51
   1-tetradec-7-enoyl-sn-glycerol 3-phosphate + cis-tetradec-7-enoyl-[acyl-carrier protein] (n-C14:1) -> acyl carrier protein + 1,2-ditetradec-7-enoyl-sn-glycerol 3-phosphate  (cytosol)
   Genes: WP_000500222.1 or SAG0105_RS119880

37. CDP-diacylglycerol synthetase (n-C14:1), EC 2.7.7.41
   CTP + proton + 1,2-ditetradec-7-enoyl-sn-glycerol 3-phosphate -> CDP-1,2-ditetradec-7-enoylglycerol + Diphosphate  (cytosol)
   Genes: SAG0105_RS118830 or QOR44_RS09075

38. Phosphatidylglycerol synthase (n-C14:1), EC 2.7.8.5
   CDP-1,2-ditetradec-7-enoylglycerol + Glycerol 3-phosphate -> CMP + proton + Phosphatidylglycerophosphate (ditetradec-7-enoyl, n-C14:1)  (cytosol)
   Genes: WP_000239224.1 or SAG0105_RS119425

39. phosphatidylglycerol phosphate phosphatase (n-C14:1), EC 3.1.3.27
   Water + Phosphatidylglycerophosphate (ditetradec-7-enoyl, n-C14:1) -> Phosphatidylglycerol (ditetradec-7-enoyl, n-C14:1) + hydrogenphosphate  (cytosol)
   Genes: SAG0105_RS114360

40. glycerol-3-phosphate acyltransferase (C16:0), EC 2.3.1.15
   Glycerol 3-phosphate + Palmitoyl-ACP (n-C16:0ACP) -> 1-hexadecanoyl-sn-glycerol 3-phosphate + acyl carrier protein  (cytosol)
   Genes: WP_001021321.1 or (SAG0105_RS112880 and SAG0105_RS115145)

41. palmitoyl-1-acylglycerol-3-phosphate O-acyltransferase, EC 2.3.1.51
   1-hexadecanoyl-sn-glycerol 3-phosphate + Palmitoyl-CoA (n-C16:0CoA) -> Coenzyme A + 1,2-dihexadecanoyl-sn-glycerol 3-phosphate  (cytosol)
   Genes: WP_000500222.1 or SAG0105_RS119880

42. CDP-diacylglycerol synthetase (n-C16:0), EC 2.7.7.41
   CTP + proton + 1,2-dihexadecanoyl-sn-glycerol 3-phosphate -> CDP-1,2-dihexadecanoylglycerol + Diphosphate  (cytosol)
   Genes: QOR44_RS09075 or SAG0105_RS118830

43. Phosphatidylglycerol synthase (n-C16:0), EC 2.7.8.5
   CDP-1,2-dihexadecanoylglycerol + Glycerol 3-phosphate -> CMP + proton + Phosphatidylglycerophosphate (dihexadecanoyl, n-C16:0)  (cytosol)
   Genes: WP_000239224.1 or SAG0105_RS119425

44. phosphatidylglycerol phosphate phosphatase (n-C16:0), EC 3.1.3.27
   Water + Phosphatidylglycerophosphate (dihexadecanoyl, n-C16:0) -> Phosphatidylglycerol (dihexadecanoyl, n-C16:0) + hydrogenphosphate  (cytosol)
   Genes: SAG0105_RS114360

45. 1-hexadecanoyl-sn-glycerol 3-phosphate O-acyltransferase (n-C16:0), EC 2.3.1.51
   1-hexadecanoyl-sn-glycerol 3-phosphate + Palmitoyl-ACP (n-C16:0ACP) -> acyl carrier protein + 1,2-dihexadecanoyl-sn-glycerol 3-phosphate  (cytosol)
   Genes: SAG0105_RS119880 or WP_000500222.1

46. glycerol-3-phosphate acyltransferase (C16:1), EC 2.3.1.15
   Glycerol 3-phosphate + cis-hexadec-9-enoyl-[acyl-carrier protein] (n-C16:1) -> 1-hexadec-9-enoyl-sn-glycerol 3-phosphate + acyl carrier protein  (cytosol)
   Genes: WP_001021321.1 or (SAG0105_RS112880 and SAG0105_RS115145)

47. 1-hexadec-7-enoyl-sn-glycerol 3-phosphate O-acyltransferase (n-C16:1), EC 2.3.1.51
   1-hexadec-9-enoyl-sn-glycerol 3-phosphate + cis-hexadec-9-enoyl-[acyl-carrier protein] (n-C16:1) -> acyl carrier protein + 1,2-dihexadec-9-enoyl-sn-glycerol 3-phosphate  (cytosol)
   Genes: SAG0105_RS119880 or WP_000500222.1

48. CDP-diacylglycerol synthetase (n-C16:1), EC 2.7.7.41
   CTP + proton + 1,2-dihexadec-9-enoyl-sn-glycerol 3-phosphate -> CDP-1,2-dihexadec-9-enoylglycerol + Diphosphate  (cytosol)
   Genes: QOR44_RS09075 or SAG0105_RS118830

49. Phosphatidylglycerol synthase (n-C16:1), EC 2.7.8.5
   CDP-1,2-dihexadec-9-enoylglycerol + Glycerol 3-phosphate -> CMP + proton + Phosphatidylglycerophosphate (dihexadec-9-enoyl, n-C16:1)  (cytosol)
   Genes: SAG0105_RS119425 or WP_000239224.1

50. phosphatidylglycerol phosphate phosphatase (n-C16:1), EC 3.1.3.27
   Water + Phosphatidylglycerophosphate (dihexadec-9-enoyl, n-C16:1) -> Phosphatidylglycerol (dihexadec-9-enoyl, n-C16:1) + hydrogenphosphate  (cytosol)
   Genes: SAG0105_RS114360

51. glycerol-3-phosphate acyltransferase (C18:0), EC 2.3.1.15
   Glycerol 3-phosphate + Octadecanoyl-ACP (n-C18:0ACP) -> 1-octadecanoyl-sn-glycerol 3-phosphate + acyl carrier protein  (cytosol)
   Genes: WP_001021321.1 or (SAG0105_RS115145 and SAG0105_RS112880)

52. stearoyl-1-acylglycerol-3-phosphate O-acyltransferase, EC 2.3.1.51
   1-octadecanoyl-sn-glycerol 3-phosphate + Stearoyl-CoA (n-C18:0CoA) -> Coenzyme A + 1,2-dioctadecanoyl-sn-glycerol 3-phosphate  (cytosol)
   Genes: WP_000500222.1 or SAG0105_RS119880

53. CDP-diacylglycerol synthetase (n-C18:0), EC 2.7.7.41
   CTP + proton + 1,2-dioctadecanoyl-sn-glycerol 3-phosphate -> CDP-1,2-dioctadecanoylglycerol + Diphosphate  (cytosol)
   Genes: QOR44_RS09075 or SAG0105_RS118830

54. Phosphatidylglycerol synthase (n-C18:0), EC 2.7.8.5
   CDP-1,2-dioctadecanoylglycerol + Glycerol 3-phosphate -> CMP + proton + Phosphatidylglycerophosphate (dioctadecanoyl, n-C18:0)  (cytosol)
   Genes: SAG0105_RS119425 or WP_000239224.1

55. phosphatidylglycerol phosphate phosphatase (n-C18:0), EC 3.1.3.27
   Water + Phosphatidylglycerophosphate (dioctadecanoyl, n-C18:0) -> Phosphatidylglycerol (dioctadecanoyl, n-C18:0) + hydrogenphosphate  (cytosol)
   Genes: SAG0105_RS114360

56. Phosphatidylserine syntase (n-C18:0), EC 2.7.8.8
   CDP-1,2-dioctadecanoylglycerol + L-serine -> CMP + proton + phosphatidylserine (dioctadecanoyl, n-C18:0)  (cytosol)

57. Phosphatidylserine decarboxylase (n-C18:0), EC 4.1.1.65
   proton + phosphatidylserine (dioctadecanoyl, n-C18:0) -> Carbon dioxide + phosphatidylethanolamine (dioctadecanoyl, n-C18:0)  (cytosol)

58. Phosphatidate phosphatase (n-C18:0), EC 3.1.3.4
   Water + 1,2-dioctadecanoyl-sn-glycerol 3-phosphate -> 1,2-Diacyl-sn-glycerol (dioctadecanoyl, n-C18:0) + hydrogenphosphate  (cytosol)

59. diacylglycerol kinase (n-C18:0), EC 2.7.1.107
   1,2-Diacyl-sn-glycerol (dioctadecanoyl, n-C18:0) + ATP -> ADP + proton + 1,2-dioctadecanoyl-sn-glycerol 3-phosphate  (cytosol)
   Genes: SAG0105_RS116655 or WP_000833755.1 or WP_000744289.1 or WP_000177411.1

60. 1-octadecanoyl-sn-glycerol 3-phosphate O-acyltransferase (n-C18:0), EC 2.3.1.51
   1-octadecanoyl-sn-glycerol 3-phosphate + Octadecanoyl-ACP (n-C18:0ACP) -> acyl carrier protein + 1,2-dioctadecanoyl-sn-glycerol 3-phosphate  (cytosol)
   Genes: SAG0105_RS119880 or WP_000500222.1

61. glycerol-3-phosphate acyltransferase (C18:1), EC 2.3.1.15
   Glycerol 3-phosphate + cis-octadec-11-enoyl-[acyl-carrier protein] (n-C18:1) -> 1-octadec-11-enoyl-sn-glycerol 3-phosphate + acyl carrier protein  (cytosol)
   Genes: WP_001021321.1 or (SAG0105_RS112880 and SAG0105_RS115145)

62. 1-octadec-7-enoyl-sn-glycerol 3-phosphate O-acyltransferase (n-C18:1), EC 2.3.1.51
   1-octadec-11-enoyl-sn-glycerol 3-phosphate + cis-octadec-11-enoyl-[acyl-carrier protein] (n-C18:1) -> acyl carrier protein + 1,2-dioctadec-11-enoyl-sn-glycerol 3-phosphate  (cytosol)
   Genes: SAG0105_RS119880 or WP_000500222.1

63. CDP-diacylglycerol synthetase (n-C18:1), EC 2.7.7.41
   CTP + proton + 1,2-dioctadec-11-enoyl-sn-glycerol 3-phosphate -> CDP-1,2-dioctadec-11-enoylglycerol + Diphosphate  (cytosol)
   Genes: SAG0105_RS118830 or QOR44_RS09075

64. Phosphatidylglycerol synthase (n-C18:1), EC 2.7.8.5
   CDP-1,2-dioctadec-11-enoylglycerol + Glycerol 3-phosphate -> CMP + proton + Phosphatidylglycerophosphate (dioctadec-11-enoyl, n-C18:1)  (cytosol)
   Genes: SAG0105_RS119425 or WP_000239224.1

65. phosphatidylglycerol phosphate phosphatase (n-C18:1), EC 3.1.3.27
   Water + Phosphatidylglycerophosphate (dioctadec-11-enoyl, n-C18:1) -> Phosphatidylglycerol (dioctadec-11-enoyl, n-C18:1) + hydrogenphosphate  (cytosol)
   Genes: SAG0105_RS114360

66. anteisopentadecanoyl-glycerol-3-phosphate O-acyltransferase, EC 2.3.1.15
   fa4coa,Anteiso-C15:0 CoA Anteisopentadecanoyl-CoA + Glycerol 3-phosphate + proton -> 1-anteisopentadecanoyl-sn-glycerol 3-phosphate (12-methyl-tetradecanoyl, anteiso-C15) + Coenzyme A  (cytosol)
   Genes: WP_001021321.1 or (SAG0105_RS115145 and SAG0105_RS112880)

67. anteisopentadecanoyl-1-acylglycerol-3-phosphate O-acyltransferase, EC 2.3.1.51
   1-anteisopentadecanoyl-sn-glycerol 3-phosphate (12-methyl-tetradecanoyl, anteiso-C15) + fa4coa,Anteiso-C15:0 CoA Anteisopentadecanoyl-CoA -> Coenzyme A + proton + 1,2-dianteisopentadecanoyl-sn-glycerol 3-phosphate (12-methyl-tetradecanoyl, anteiso-C15)  (cytosol)
   Genes: SAG0105_RS119880 or WP_000500222.1

68. anteisopentadecanoyl-phosphatidate cytidylyltransferase, EC 2.7.7.41
   CTP + proton + 1,2-dianteisopentadecanoyl-sn-glycerol 3-phosphate (12-methyl-tetradecanoyl, anteiso-C15) -> CDP-1,2-dianteisopentadecanoylglycerol (12-methyl-tetradecanoyl, anteiso-C15) + Diphosphate  (cytosol)
   Genes: QOR44_RS09075 or SAG0105_RS118830

69. anteisopentadecanoyl-CDPdiacylglycerolsn-glycerol-3-phosphate 3-phosphatidyltransferase, EC 2.7.8.5
   CDP-1,2-dianteisopentadecanoylglycerol (12-methyl-tetradecanoyl, anteiso-C15) + Glycerol 3-phosphate -> CMP + proton + Phosphatidylglycerophosphate (12-methyl-tetradecanoyl, anteiso-C15)  (cytosol)
   Genes: WP_000239224.1 or SAG0105_RS119425

70. anteisopentadecanoyl-Phosphatidylglycerophosphate phosphohydrolase, EC 3.1.3.27
   Water + Phosphatidylglycerophosphate (12-methyl-tetradecanoyl, anteiso-C15) -> Phosphatidylglycerol (12-methyl-tetradecanoyl, anteiso-C15) + hydrogenphosphate  (cytosol)
   Genes: SAG0105_RS114360

71. anteisoheptadecanoyl-glycerol-3-phosphate O-acyltransferase, EC 2.3.1.15
   fa12coa,Anteiso-C17:0 CoA Anteisoheptadecanoyl-CoA + Glycerol 3-phosphate -> 1-anteisoheptadecanoyl-sn-glycerol 3-phosphate (14-methyl-hexadecanoyl, anteiso-C17) + Coenzyme A  (cytosol)
   Genes: WP_001021321.1 or (SAG0105_RS115145 and SAG0105_RS112880)

72. anteisoheptadecanoyl-1-acylglycerol-3-phosphate O-acyltransferase, EC 2.3.1.51
   1-anteisoheptadecanoyl-sn-glycerol 3-phosphate (14-methyl-hexadecanoyl, anteiso-C17) + fa12coa,Anteiso-C17:0 CoA Anteisoheptadecanoyl-CoA -> Coenzyme A + 1,2-dianteisoheptadecanoyl-sn-glycerol 3-phosphate (14-methyl-hexadecanoyl, anteiso-C17)  (cytosol)
   Genes: SAG0105_RS119880 or WP_000500222.1

73. anteisoheptadecanoyl-phosphatidate cytidylyltransferase, EC 2.7.7.41
   CTP + proton + 1,2-dianteisoheptadecanoyl-sn-glycerol 3-phosphate (14-methyl-hexadecanoyl, anteiso-C17) -> CDP-1,2-dianteisoheptadecanoylglycerol (14-methyl-hexadecanoyl, anteiso-C17) + Diphosphate  (cytosol)
   Genes: QOR44_RS09075 or SAG0105_RS118830

74. anteisoheptadecanoyl-CDPdiacylglycerolsn-glycerol-3-phosphate 3-phosphatidyltransferase, EC 2.7.8.5
   CDP-1,2-dianteisoheptadecanoylglycerol (14-methyl-hexadecanoyl, anteiso-C17) + Glycerol 3-phosphate -> CMP + proton + Phosphatidylglycerophosphate (14-methyl-hexadecanoyl, anteiso-C17)  (cytosol)
   Genes: SAG0105_RS119425 or WP_000239224.1

75. anteisoheptadecanoyl-Phosphatidylglycerophosphate phosphohydrolase, EC 3.1.3.27
   Water + Phosphatidylglycerophosphate (14-methyl-hexadecanoyl, anteiso-C17) -> Phosphatidylglycerol (14-methyl-hexadecanoyl, anteiso-C17) + hydrogenphosphate  (cytosol)
   Genes: SAG0105_RS114360

76. anteisoheptadecanoyl-CDPdiacylglycerol-serine O-phosphatidyltransferase, EC 2.7.8.8
   CDP-1,2-dianteisoheptadecanoylglycerol (14-methyl-hexadecanoyl, anteiso-C17) + L-serine -> CMP + proton + Phosphatidylserine (14-methyl-hexadecanoyl, anteiso-C17)  (cytosol)

77. anteisoheptadecanoyl-phosphatidylserine decarboxylase, EC 4.1.1.65
   proton + Phosphatidylserine (14-methyl-hexadecanoyl, anteiso-C17) -> Carbon dioxide + Phosphatidylethanolamine (14-methyl-hexadecanoyl, anteiso-C17)  (cytosol)

78. anteisoheptadecanoyl-phosphatidic acid phosphatase, EC 3.1.3.4
   Water + 1,2-dianteisoheptadecanoyl-sn-glycerol 3-phosphate (14-methyl-hexadecanoyl, anteiso-C17) -> 1,2-Dianteisoheptadecanoyl-sn-glycerol + hydrogenphosphate  (cytosol)

79. anteisoheptadecanoyl-UDP-glucosyltransferase (monoglucosyl)
   1,2-Dianteisoheptadecanoyl-sn-glycerol + UDPglucose <-> proton + Monoglucosyl-1,2 dianteisoheptadecanoylglycerol + UDP  (cytosol)

80. anteisoheptadecanoyl-UDP-glucosyltransferase (diglucosyl)
   Monoglucosyl-1,2 dianteisoheptadecanoylglycerol + UDPglucose <-> Diglucosyl-1,2 dianteisoheptadecanoylglycerol + proton + UDP  (cytosol)

81. anteisoheptadecanoyl-Diacylglycerol kinase, EC 2.7.1.107
   1,2-Dianteisoheptadecanoyl-sn-glycerol + ATP -> ADP + proton + 1,2-dianteisoheptadecanoyl-sn-glycerol 3-phosphate (14-methyl-hexadecanoyl, anteiso-C17)  (cytosol)
   Genes: WP_000744289.1 or WP_000177411.1 or SAG0105_RS116655 or WP_000833755.1

82. isotetradecanoyl-glycerol-3-phosphate O-acyltransferase, EC 2.3.1.15
   Glycerol 3-phosphate + proton + fa1coa,Iso-C14:0 CoA Isotetradecanoyl-CoA -> 1-isotetradecanoyl-sn-glycerol 3-phosphate (12-methyl-tridecanoyl, iso-C14) + Coenzyme A  (cytosol)
   Genes: WP_001021321.1 or (SAG0105_RS112880 and SAG0105_RS115145)

83. isotetradecanoyl-1-acylglycerol-3-phosphate O-acyltransferase, EC 2.3.1.51
   1-isotetradecanoyl-sn-glycerol 3-phosphate (12-methyl-tridecanoyl, iso-C14) + fa1coa,Iso-C14:0 CoA Isotetradecanoyl-CoA -> Coenzyme A + proton + 1,2-diisotetradecanoyl-sn-glycerol 3-phosphate (12-methyl-tridecanoyl, iso-C14)  (cytosol)
   Genes: WP_000500222.1 or SAG0105_RS119880

84. isotetradecanoyl-phosphatidate cytidylyltransferase, EC 2.7.7.41
   CTP + proton + 1,2-diisotetradecanoyl-sn-glycerol 3-phosphate (12-methyl-tridecanoyl, iso-C14) -> CDP-1,2-diisotetradecanoylglycerol (12-methyl-tridecanoyl, iso-C14) + Diphosphate  (cytosol)
   Genes: SAG0105_RS118830 or QOR44_RS09075

85. isotetradecanoyl-CDPdiacylglycerolsn-glycerol-3-phosphate 3-phosphatidyltransferase, EC 2.7.8.5
   CDP-1,2-diisotetradecanoylglycerol (12-methyl-tridecanoyl, iso-C14) + Glycerol 3-phosphate -> CMP + proton + Phosphatidylglycerophosphate (12-methyltridecanoyl, iso-C14)  (cytosol)
   Genes: WP_000239224.1 or SAG0105_RS119425

86. isotetradecanoyl-Phosphatidylglycerophosphate phosphohydrolase, EC 3.1.3.27
   Water + Phosphatidylglycerophosphate (12-methyltridecanoyl, iso-C14) -> Phosphatidylglycerol (12-methyltridecanoyl, iso-C14) + hydrogenphosphate  (cytosol)
   Genes: SAG0105_RS114360

87. isopentadecanoyl-glycerol-3-phosphate O-acyltransferase, EC 2.3.1.15
   Glycerol 3-phosphate + proton + fa3coa,Iso-C15:0 CoA Isopentadecanoyl-CoA -> 1-isopentadecanoyl-sn-glycerol 3-phosphate (13-methyl-tetradecanoyl, iso-C15) + Coenzyme A  (cytosol)
   Genes: WP_001021321.1 or (SAG0105_RS115145 and SAG0105_RS112880)

88. isopentadecanoyl-1-acylglycerol-3-phosphate O-acyltransferase, EC 2.3.1.51
   1-isopentadecanoyl-sn-glycerol 3-phosphate (13-methyl-tetradecanoyl, iso-C15) + fa3coa,Iso-C15:0 CoA Isopentadecanoyl-CoA -> Coenzyme A + proton + 1,2-diisopentadecanoyl-sn-glycerol 3-phosphate (13-methyl-tetradecanoyl, iso-C15)  (cytosol)
   Genes: WP_000500222.1 or SAG0105_RS119880

89. isopentadecanoyl-phosphatidate cytidylyltransferase, EC 2.7.7.41
   CTP + proton + 1,2-diisopentadecanoyl-sn-glycerol 3-phosphate (13-methyl-tetradecanoyl, iso-C15) -> CDP-1,2-diisopentadecanoylglycerol (13-methyl-tetradecanoyl, iso-C15) + Diphosphate  (cytosol)
   Genes: QOR44_RS09075 or SAG0105_RS118830

90. isopentadecanoyl-CDPdiacylglycerolsn-glycerol-3-phosphate 3-phosphatidyltransferase, EC 2.7.8.5
   CDP-1,2-diisopentadecanoylglycerol (13-methyl-tetradecanoyl, iso-C15) + Glycerol 3-phosphate -> CMP + proton + Phosphatidylglycerophosphate (13-methyltetradecanoyl, iso-C15)  (cytosol)
   Genes: WP_000239224.1 or SAG0105_RS119425

91. isopentadecanoyl-Phosphatidylglycerophosphate phosphohydrolase, EC 3.1.3.27
   Water + Phosphatidylglycerophosphate (13-methyltetradecanoyl, iso-C15) -> Phosphatidylglycerol (13-methyltetradecanoyl, iso-C15) + hydrogenphosphate  (cytosol)
   Genes: SAG0105_RS114360

92. isohexadecanoyl-glycerol-3-phosphate O-acyltransferase, EC 2.3.1.15
   Glycerol 3-phosphate + proton + fa6coa,Iso-C16:0 CoA Isohexadecanoyl-CoA -> 1-isohexadecanoyl-sn-glycerol 3-phosphate (14-methyl-pentadecanoyl, iso-C16) + Coenzyme A  (cytosol)
   Genes: WP_001021321.1 or (SAG0105_RS115145 and SAG0105_RS112880)

93. isohexadecanoyl-1-acylglycerol-3-phosphate O-acyltransferase, EC 2.3.1.51
   1-isohexadecanoyl-sn-glycerol 3-phosphate (14-methyl-pentadecanoyl, iso-C16) + fa6coa,Iso-C16:0 CoA Isohexadecanoyl-CoA -> Coenzyme A + proton + 1,2-diisohexadecanoyl-sn-glycerol 3-phosphate (14-methyl-pentadecanoyl, iso-C16)  (cytosol)
   Genes: SAG0105_RS119880 or WP_000500222.1

94. isohexadecanoyl-phosphatidate cytidylyltransferase, EC 2.7.7.41
   CTP + proton + 1,2-diisohexadecanoyl-sn-glycerol 3-phosphate (14-methyl-pentadecanoyl, iso-C16) -> CDP-1,2-diisohexadecanoylglycerol (14-methyl-pentadecanoyl, iso-C16) + Diphosphate  (cytosol)
   Genes: SAG0105_RS118830 or QOR44_RS09075

95. isohexadecanoyl-CDPdiacylglycerolsn-glycerol-3-phosphate 3-phosphatidyltransferase, EC 2.7.8.5
   CDP-1,2-diisohexadecanoylglycerol (14-methyl-pentadecanoyl, iso-C16) + Glycerol 3-phosphate -> CMP + proton + Phosphatidylglycerophosphate (14-methylpentadecanoyl, iso-C16)  (cytosol)
   Genes: SAG0105_RS119425 or WP_000239224.1

96. isohexadecanoyl-Phosphatidylglycerophosphate phosphohydrolase, EC 3.1.3.27
   Water + Phosphatidylglycerophosphate (14-methylpentadecanoyl, iso-C16) -> Phosphatidylglycerol (14-methylpentadecanoyl, iso-C16) + hydrogenphosphate  (cytosol)
   Genes: SAG0105_RS114360

97. isoheptadecanoyl-glycerol-3-phosphate O-acyltransferase, EC 2.3.1.15
   Glycerol 3-phosphate + fa11coa, Iso-C17:0 CoA Isoheptadecanoyl-CoA -> 1-isoheptadecanoyl-sn-glycerol 3-phosphate (15-methyl-hexadecanoyl, iso-C17) + Coenzyme A  (cytosol)
   Genes: WP_001021321.1 or (SAG0105_RS112880 and SAG0105_RS115145)

98. isoheptadecanoyl-1-acylglycerol-3-phosphate O-acyltransferase, EC 2.3.1.51
   1-isoheptadecanoyl-sn-glycerol 3-phosphate (15-methyl-hexadecanoyl, iso-C17) + fa11coa, Iso-C17:0 CoA Isoheptadecanoyl-CoA -> Coenzyme A + 1,2-diisoheptadecanoyl-sn-glycerol 3-phosphate (15-methyl-hexadecanoyl, iso-C17)  (cytosol)
   Genes: WP_000500222.1 or SAG0105_RS119880

99. isoheptadecanoyl-phosphatidate cytidylyltransferase, EC 2.7.7.41
   CTP + proton + 1,2-diisoheptadecanoyl-sn-glycerol 3-phosphate (15-methyl-hexadecanoyl, iso-C17) -> CDP-1,2-diisoheptadecanoylglycerol (15-methyl-hexadecanoyl, iso-C17) + Diphosphate  (cytosol)
   Genes: QOR44_RS09075 or SAG0105_RS118830

100. isoheptadecanoyl-CDPdiacylglycerolsn-glycerol-3-phosphate 3-phosphatidyltransferase, EC 2.7.8.5
   CDP-1,2-diisoheptadecanoylglycerol (15-methyl-hexadecanoyl, iso-C17) + Glycerol 3-phosphate -> CMP + proton + Phosphatidylglycerophosphate (15-methyl-hexadecanoyl, iso-C17)  (cytosol)
   Genes: WP_000239224.1 or SAG0105_RS119425

101. isoheptadecanoyl-Phosphatidylglycerophosphate phosphohydrolase, EC 3.1.3.27
   Water + Phosphatidylglycerophosphate (15-methyl-hexadecanoyl, iso-C17) -> Phosphatidylglycerol (15-methyl-hexadecanoyl, iso-C17) + hydrogenphosphate  (cytosol)
   Genes: SAG0105_RS114360

102. isoheptadecanoyl-CDPdiacylglycerol-serine O-phosphatidyltransferase, EC 2.7.8.8
   CDP-1,2-diisoheptadecanoylglycerol (15-methyl-hexadecanoyl, iso-C17) + L-serine -> CMP + proton + Phosphatidylserine (15-methyl-hexadecanoyl, iso-C17)  (cytosol)

103. isoheptadecanoyl-phosphatidylserine decarboxylase, EC 4.1.1.65
   proton + Phosphatidylserine (15-methyl-hexadecanoyl, iso-C17) -> Carbon dioxide + Phosphatidylethanolamine (15-methyl-hexadecanoyl, iso-C17)  (cytosol)

104. isoheptadecanoyl-phosphatidic acid phosphatase, EC 3.1.3.4
   Water + 1,2-diisoheptadecanoyl-sn-glycerol 3-phosphate (15-methyl-hexadecanoyl, iso-C17) -> 1,2-Diisoheptadecanoyl-sn-glycerol + hydrogenphosphate  (cytosol)

105. isoheptadecanoyl-Diacylglycerol kinase, EC 2.7.1.107
   1,2-Diisoheptadecanoyl-sn-glycerol + ATP -> ADP + proton + 1,2-diisoheptadecanoyl-sn-glycerol 3-phosphate (15-methyl-hexadecanoyl, iso-C17)  (cytosol)
   Genes: WP_000177411.1 or WP_000744289.1 or WP_000833755.1 or SAG0105_RS116655

106. glycerol-3-phosphate cytidylyltransferase, EC 2.7.7.39
   CTP + Glycerol 3-phosphate + proton -> CDPglycerol + Diphosphate  (cytosol)

107. Glycerol-3-Phosphate Dehydrogenase (NAD), EC 1.1.1.94
   Glycerol 3-phosphate + Nicotinamide adenine dinucleotide <-> Dihydroxyacetone phosphate + proton + Nicotinamide adenine dinucleotide - reduced  (cytosol)
   Genes: SAG0105_RS115845 or SAG0105_RS115845

108. Alkaline Phosphatase, EC 3.1.3.1
   Dihydroxyacetone phosphate + Water -> glycerone + hydrogenphosphate  (cytosol)
   Genes: WP_000721266.1

109. glycerol-3-phosphate dehydrogenase (NADP), EC 1.1.1.94
   Glycerol 3-phosphate + Nicotinamide adenine dinucleotide phosphate -> Dihydroxyacetone phosphate + proton + Nicotinamide adenine dinucleotide phosphate - reduced  (cytosol)
   Genes: SAG0105_RS115845 or SAG0105_RS115845

110. glycerol-3-phosphate dehydrogenase (ubiquinone-8), EC 1.1.99.5
   Glycerol 3-phosphate + Ubiquinone-8 -> Dihydroxyacetone phosphate + Ubiquinol-8  (cytosol)
   Genes: WP_000166107.1

111. glycerol 3 phosphate dehydrogenase FAD, EC 1.1.5.3
   Flavin adenine dinucleotide oxidized + Glycerol 3-phosphate -> Dihydroxyacetone phosphate + Flavin adenine dinucleotide reduced  (cytosol)
   Genes: WP_000166107.1

112. glycerol 3 phosphate oxidase, EC 1.1.3.21
   Glycerol 3-phosphate + O2 -> Dihydroxyacetone phosphate + Hydrogen peroxide  (cytosol)
   Genes: WP_000396087.1 or SAG0105_RS116455

113. apolipoprotein N acyl transferase, EC 2.3.1.-
   Acetyl-CoA + Water + 2,3,4,5-Tetrahydrodipicolinate <-> N Acetyl L 2 amino 6 oxopimelate + Coenzyme A  (cytosol)
   Genes: 1154830.3.1280.peg

114. CTP:D-fructose-6-phosphate 1-phosphotransferase
   CTP + D-Fructose 6-phosphate <-> CDP + D-Fructose 1,6-bisphosphate + proton  (cytosol)
   Genes: SAG0105_RS118430

115. diacylglycerol kinase (n-C12:0), EC 2.7.1.107
   1,2-Diacyl-sn-glycerol (didodecanoyl, n-C12:0) + ATP -> ADP + proton + 1,2-didodecanoyl-sn-glycerol 3-phosphate  (cytosol)
   Genes: SAG0105_RS116655 or WP_000833755.1 or WP_000744289.1 or WP_000177411.1

116. diacylglycerol kinase (n-C14:0), EC 2.7.1.107
   1,2-Diacyl-sn-glycerol (ditetradecanoyl, n-C14:0) + ATP -> ADP + proton + 1,2-ditetradecanoyl-sn-glycerol 3-phosphate  (cytosol)
   Genes: WP_000177411.1 or WP_000744289.1 or WP_000833755.1 or SAG0105_RS116655

117. diacylglycerol kinase (n-C14:1), EC 2.7.1.107
   1,2-Diacyl-sn-glycerol (ditetradec-7-enoyl, n-C14:1) + ATP -> ADP + proton + 1,2-ditetradec-7-enoyl-sn-glycerol 3-phosphate  (cytosol)
   Genes: WP_000177411.1 or WP_000744289.1 or WP_000833755.1 or SAG0105_RS116655

118. diacylglycerol kinase (n-C16:0), EC 2.7.1.107
   1,2-Diacyl-sn-glycerol (dihexadecanoyl, n-C16:0) + ATP -> ADP + proton + 1,2-dihexadecanoyl-sn-glycerol 3-phosphate  (cytosol)
   Genes: WP_000177411.1 or WP_000744289.1 or WP_000833755.1 or SAG0105_RS116655

119. diacylglycerol kinase (n-C16:1), EC 2.7.1.107
   1,2-Diacyl-sn-glycerol (dihexadec-9-enoyl, n-C16:1) + ATP -> ADP + proton + 1,2-dihexadec-9-enoyl-sn-glycerol 3-phosphate  (cytosol)
   Genes: WP_000177411.1 or WP_000744289.1 or WP_000833755.1 or SAG0105_RS116655

120. diacylglycerol kinase (n-C18:1), EC 2.7.1.107
   1,2-Diacyl-sn-glycerol (dioctadec-11-enoyl, n-C18:1) + ATP -> ADP + proton + 1,2-dioctadec-11-enoyl-sn-glycerol 3-phosphate  (cytosol)
   Genes: WP_000744289.1 or WP_000177411.1 or SAG0105_RS116655 or WP_000833755.1

121. Ethanolamine-Phosphate Cytidylyltransferase, EC 2.7.7.14
   (2-Aminoethyl)phosphonate + CTP + proton -> CMP-2-aminoethylphosphonate + Diphosphate  (cytosol)
   Genes: SAG0105_RS114110

122. Glycerophosphodiester Phosphodiesterase (Glycerophosphocholine), EC 3.1.4.2, 3.1.4.46
   sn-Glycero-3-phosphocholine + Water -> Choline + Glycerol 3-phosphate + proton  (cytosol)
   Genes: WP_000942623.1 or SAG0105_RS115595

123. Choline dehydrogenase (NADP)
   Choline + Nicotinamide adenine dinucleotide phosphate <-> betaine aldehyde + proton + Nicotinamide adenine dinucleotide phosphate - reduced  (cytosol)
   Genes: SAG0105_RS114980 or SAG0105_RS114985 or QOR44_RS07990

124. Choline Kinase, EC 2.7.1.32
   ATP + Choline -> ADP + choline phosphate(1-) + proton  (cytosol)
   Genes: WP_000659719.1 or SAG0105_RS117600

125. Glycerophosphodiester phosphodiesterase (Glycerophosphoethanolamine), EC 3.1.4.46
   sn-Glycero-3-phosphoethanolamine + Water -> Ethanolamine + Glycerol 3-phosphate + proton  (cytosol)
   Genes: SAG0105_RS115595 or WP_000942623.1

126. Glycerophosphodiester phosphodiesterase (Glycerophosphoglycerol), EC 3.1.4.46
   Glycerophosphoglycerol + Water -> Glycerol 3-phosphate + Glycerol + proton  (cytosol)
   Genes: WP_000942623.1 or SAG0105_RS115595

127. anteisopentadecanoyl-Diacylglycerol kinase, EC 2.7.1.107
   1,2-Dianteisopentadecanoyl-sn-glycerol + ATP -> ADP + proton + 1,2-dianteisopentadecanoyl-sn-glycerol 3-phosphate (12-methyl-tetradecanoyl, anteiso-C15)  (cytosol)
   Genes: WP_000833755.1 or SAG0105_RS116655 or WP_000177411.1 or WP_000744289.1

128. isohexadecanoyl-Diacylglycerol kinase, EC 2.7.1.107
   1,2-Diisohexadecanoyl-sn-glycerol + ATP -> ADP + proton + 1,2-diisohexadecanoyl-sn-glycerol 3-phosphate (14-methyl-pentadecanoyl, iso-C16)  (cytosol)
   Genes: SAG0105_RS116655 or WP_000833755.1 or WP_000744289.1 or WP_000177411.1

129. isopentadecanoyl-Diacylglycerol kinase, EC 2.7.1.107
   1,2-Diisopentadecanoyl-sn-glycerol + ATP -> ADP + proton + 1,2-diisopentadecanoyl-sn-glycerol 3-phosphate (13-methyl-tetradecanoyl, iso-C15)  (cytosol)
   Genes: SAG0105_RS116655 or WP_000833755.1 or WP_000744289.1 or WP_000177411.1

130. isotetradecanoyl-Diacylglycerol kinase, EC 2.7.1.107
   1,2-Diisotetradecanoyl-sn-glycerol + ATP -> ADP + proton + 1,2-diisotetradecanoyl-sn-glycerol 3-phosphate (12-methyl-tridecanoyl, iso-C14)  (cytosol)
   Genes: WP_000177411.1 or WP_000744289.1 or WP_000833755.1 or SAG0105_RS116655

131. Lysolecithin 2,3-acylmutase
   2-Acyl-Sn-Glycero-3-Phosphocholine <-> lysophosphatidylcholine  (cytosol)
   Genes: WP_000521432.1 or SAG0105_RS111685

132. CTP:N-methylethanolamine-phosphate cytidylyltransferase
   N-methylethanolaminium phosphate(1-) + CTP + proton <-> CDP-N-methylethanolamine + Diphosphate  (cytosol)
   Genes: WP_001865311.1 or SAG0105_RS113625

133. Phosphoethanolamine Cytidyltransferase, EC 2.7.7.14
   CTP + O-phosphonatoethanaminium(1-) + proton -> CDP-ethanolamine(1-) + Diphosphate  (cytosol)
   Genes: SAG0105_RS114110

134. Alkyl Acylglycerol Phosphoethanolamine Transferase
   1-alkyl 2-acylglycerol + CDP-ethanolamine(1-) + proton -> 1-alkyl 2-acylglycerol 3-phosphoethanolamine + CMP + Water  (cytosol)
   Genes: WP_000480024.1 or SAG0105_RS116390

Subsystem: Glycerophospholipid metabolism